SRR22360815_bin.18 (ParkinsonLab/Chicken_microbiome): UDP-N-acetylmuramoyl-pentapeptide biosynthesis I (meso-diaminopimelate containing)
Organism: an organism or community that the file does not name
9 reactions and 7 genes.
The model file names no subsystems; reactions are grouped by the subsystem or pathway that their identifiers have in BiGG, VMH, KEGG or MetaCyc, so a group may be only a fragment of its pathway.

reaction | equation | compartment | EC | gene rule | PMID
rxn00461_c0: Phosphoenolpyruvate:UDP-N-acetyl-D-glucosamine 1-carboxyvinyl-transferase | Phosphoenolpyruvate + UDP-N-acetylglucosamine → Phosphate + UDP-N-acetylglucosamine enolpyruvate | cytosol | 2.5.1.7 | k141_113434_11004_12248 | -
rxn02284_c0: UDP-N-acetylmuramate:NADP+ oxidoreductase | H+ + UDP-N-acetylglucosamine enolpyruvate + NADH → NAD + UDP-MurNAc | cytosol | 1.3.1.98, 1.1.1.158 | k141_116808_6740_7570 | -
rxn02286_c0: UDP-N-acetylmuramate:L-alanine ligase (ADP-forming) | ATP + L-Alanine + UDP-MurNAc → Phosphate + H+ + ADP + UDP-N-acetylmuramoyl-L-alanine | cytosol | 6.3.2.8 | k141_45931_1443_184 | -
rxn02008_c0: UDP-N-acetylmuramoyl-L-alanine:D-glutamate ligase(ADP-forming) | ATP + D-Glutamate + UDP-N-acetylmuramoyl-L-alanine → Phosphate + H+ + ADP + UDP-N-acetylmuramoyl-L-alanyl-D-glutamate | cytosol | 6.3.2.9 | k141_67121_1404_2798 | -
rxn02011_c0: UDP-N-acetylmuramoyl-L-alanyl-D-glutamate:(L)-meso-2,6-diaminoheptanedioate gamma-ligase (ADP-forming) | ATP + UDP-N-acetylmuramoyl-L-alanyl-D-glutamate + meso-2,6-Diaminopimelate → Phosphate + H+ + ADP + UDP-N-acetylmuramoyl-L-alanyl-D-gamma-glutamyl-meso-2-6-diaminopimelate | cytosol | 6.3.2.13 | k141_47852_1145_2569 | -
rxn03164_c0: UDP-N-acetylmuramoyl-L-alanyl-D-glutamyl-meso-2,6-diaminoheptanedioate:D-alanyl-D-alanine ligase(ADP-forming) | ATP + Ala-Ala + UDP-N-acetylmuramoyl-L-alanyl-D-gamma-glutamyl-meso-2-6-diaminopimelate → Phosphate + H+ + ADP + UDP-N-acetylmuramoyl-L-alanyl-D-glutamyl-6-carboxy-L-lysyl-D-alanyl- D-alanine | cytosol | 6.3.2.10 | k141_2624_4816_6090 | -
rxn02285_c0: UDP-N-acetylmuramate:NADP+ oxidoreductase | H+ + UDP-N-acetylglucosamine enolpyruvate + NADPH → NADP + UDP-MurNAc | cytosol | 1.3.1.98, 1.1.1.158 | k141_116808_6740_7570 | -
rxn00851_c0: D-AlanineD-Alanine ligase (ADP-forming) | ATP + 2 D-Alanine → Phosphate + H+ + ADP + Ala-Ala | cytosol | 6.3.2.4 | k141_128282_8761_7676 | -
rxn03140_c0: UDP-N-acetylmuramoyl-L-alanyl-D-glutamyl-L-lysine:alanyl-D-alanine ligase (ADP-forming) | ATP + Ala-Ala + UDP-N-acetylmuramoyl-L-alanyl-D-glutamyl-L-lysine → Phosphate + H+ + ADP + UDP-N-acetylmuramoyl-L-alanyl-D-glutamyl-L-lysyl-D-alanyl-D-alanine | cytosol | 6.3.2.10 | k141_2624_4816_6090 | -

Genes: k141_113434_11004_12248, k141_128282_8761_7676, k141_67121_1404_2798, k141_47852_1145_2569, k141_116808_6740_7570, k141_45931_1443_184, k141_2624_4816_6090